# Base excision repair - Mesorhizobium sp. Pch-S
KEGG pathway mesp03410
Organism: Mesorhizobium sp. Pch-S (Prokaryotes > Bacteria > Alphaproteobacteria > Mesorhizobium)
Derived from the reference map by orthology, which does not show that the pathway is active here.
Class: Genetic Information Processing > Replication and repair

## Genes
- nth (C1M53_17060): endonuclease III [K10773; EC 3.2.2.-, 4.2.99.18]
- mutY (C1M53_01340): A/G-specific adenine glycosylase [K03575; EC 3.2.2.31]
- C1M53_17485: DNA-3-methyladenine glycosylase [K03652; EC 3.2.2.21]
- C1M53_01870: DNA-formamidopyrimidine glycosylase [K10563; EC 3.2.2.23, 4.2.99.18]
- C1M53_14975: DNA-3-methyladenine glycosidase [K01247; EC 3.2.2.21]
- C1M53_04825: DNA-3-methyladenine glycosylase I [K01246; EC 3.2.2.20]
- C1M53_00550: uracil-DNA glycosylase [K21929; EC 3.2.2.27]
- C1M53_00695: uracil-DNA glycosylase [K21929; EC 3.2.2.27]
- C1M53_12370: exodeoxyribonuclease III [K01142; EC 3.1.11.2]
- xth (C1M53_27910): exodeoxyribonuclease III [K01142; EC 3.1.11.2]
- xth (C1M53_29505): exodeoxyribonuclease III [K01142; EC 3.1.11.2]
- C1M53_16735: DNA polymerase I [K02335; EC 2.7.7.7]
- recJ (C1M53_29145): single-stranded-DNA-specific exonuclease RecJ [K07462; EC 3.1.-.-]
- C1M53_22525: DNA ligase (NAD(+)) LigA [K01972; EC 6.5.1.2]
